Pyrimidine metabolism in Apilactobacillus kunkeei EFB6
Subsystem of Lactobacillus kunkeei EFB6 (Tjmoutinho/Lactobacillus), a genome-scale metabolic model of Apilactobacillus kunkeei EFB6. It holds 36 reactions and 36 genes.
The model file names no subsystems; reactions are grouped by the subsystem or pathway that their identifiers have in BiGG, VMH, KEGG or MetaCyc, so a group may be only a fragment of its pathway.

1. ATP:CMP phosphotransferase, EC 2.7.4.14, 2.7.4.25
   ATP + CMP + H+ <-> ADP + CDP  (cytosol)
   Genes: 1419324_._3_._peg_._266

2. 2'-Deoxycytidine diphosphate:oxidized-thioredoxin 2'-oxidoreductase, EC 1.17.4.1
   CDP + trdrd -> H2O + dCDP + trdox  (cytosol)
   Genes: 1419324_._3_._peg_._771 and 1419324_._3_._peg_._894 and 1419324_._3_._peg_._895

3. ATP:dCMP phosphotransferase, EC 2.7.4.14, 2.7.4.25
   ATP + H+ + dCMP <-> ADP + dCDP  (cytosol)
   Genes: 1419324_._3_._peg_._266

4. NADPH:oxidized-thioredoxin oxidoreductase, EC 1.6.4.5, 1.8.1.9
   NADPH + H+ + trdox <-> NADP + trdrd  (cytosol)
   Genes: 1419324_._3_._peg_._372 or 1419324_._3_._peg_._821

5. 2'-Deoxyuridine 5'-triphosphate:oxydized-thioredoxin 2'-oxidoreductase, EC 1.17.4.2
   CTP + trdrd -> H2O + dCTP + trdox  (cytosol)
   Genes: 1419324_._3_._peg_._204

6. 2'-Deoxyuridine 5'-triphosphate:oxydized-thioredoxin 2'-oxidoreductase, EC 1.17.4.2
   UTP + trdrd -> H2O + dUTP + trdox  (cytosol)
   Genes: 1419324_._3_._peg_._204

7. dUTP nucleotidohydrolase, EC 3.6.1.19, 3.6.1.23
   H2O + dUTP -> PPi + 2 H+ + dUMP  (cytosol)
   Genes: 1419324_._3_._peg_._911

8. ATP:deoxyuridine 5'-phosphotransferase, EC 2.7.1.21
   ATP + Deoxyuridine <-> ADP + H+ + dUMP  (cytosol)
   Genes: 1419324_._3_._peg_._1106 or 1419324_._3_._peg_._940

9. ATP:dUMP phosphotransferase, EC 2.7.4.4, 2.7.4.9
   ATP + H+ + dUMP <-> ADP + dUDP  (cytosol)
   Genes: 1419324_._3_._peg_._14

10. 5,10-Methylenetetrahydrofolate:dUMP C-methyltransferase, EC 2.1.1.45
   5-10-Methylenetetrahydrofolate + dUMP -> dTMP + Dihydrofolate  (cytosol)
   Genes: 1419324_._3_._peg_._258

11. ATP:thymidine 5'-phosphotransferase, EC 2.7.1.21
   ATP + Thymidine <-> ADP + H+ + dTMP  (cytosol)
   Genes: 1419324_._3_._peg_._1106 or 1419324_._3_._peg_._940

12. ATP:dTMP phosphotransferase, EC 2.7.4.12, 2.7.4.13, 2.7.4.9
   ATP + H+ + dTMP <-> ADP + dTDP  (cytosol)
   Genes: 1419324_._3_._peg_._886

13. 2'-Deoxyuridine 5'-diphosphate:oxidized-thioredoxin 2'-oxidoreductase, EC 1.17.4.1
   UDP + trdrd -> H2O + dUDP + trdox  (cytosol)
   Genes: 1419324_._3_._peg_._771 and 1419324_._3_._peg_._894 and 1419324_._3_._peg_._895

14. dCMP aminohydrolase, EC 3.5.4.12
   H2O + H+ + dCMP -> NH3 + dUMP  (cytosol)
   Genes: 1419324_._3_._peg_._850

15. (S)-Dihydroorotate amidohydrolase, EC 3.5.2.3
   H2O + S-Dihydroorotate <-> H+ + N-Carbamoyl-L-aspartate  (cytosol)
   Genes: 1419324_._3_._peg_._357

16. ITP:cytidine 5'-phosphotransferase, EC 2.7.1.48
   ITP + Cytidine <-> CMP + H+ + IDP  (cytosol)
   Genes: 1419324_._3_._peg_._266

17. ITP:uridine 5'-phosphotransferase, EC 2.7.1.48
   ITP + Uridine <-> H+ + IDP + UMP  (cytosol)
   Genes: 1419324_._3_._peg_._1351

18. GTP:uridine 5'-phosphotransferase, EC 2.7.1.48
   GTP + Uridine <-> GDP + H+ + UMP  (cytosol)
   Genes: 1419324_._3_._peg_._1351

19. ATP:UMP phosphotransferase, EC 2.7.4.14, 2.7.4.22, 2.7.4.4
   ATP + H+ + UMP <-> ADP + UDP  (cytosol)
   Genes: 1419324_._3_._peg_._656 or 1419324_._3_._peg_._14

20. ATP:uridine 5'-phosphotransferase, EC 2.7.1.48
   ATP + Uridine <-> ADP + H+ + UMP  (cytosol)
   Genes: 1419324_._3_._peg_._1351

21. GTP:cytidine 5'-phosphotransferase, EC 2.7.1.-, 2.7.1.48
   GTP + Cytidine <-> GDP + CMP + H+  (cytosol)
   Genes: 1419324_._3_._peg_._1351

22. 2',3'-Cyclic CMP 3'-nucleotidohydrolase, EC 3.1.4.16
   H2O + 2',3'-Cyclic CMP -> H+ + 3'-CMP  (cytosol)
   Genes: 1419324_._3_._peg_._377

23. 2',3'-Cyclic UMP 3'-nucleotidohydrolase, EC 3.1.4.16
   H2O + 2',3'-Cyclic UMP -> H+ + 3'-UMP  (cytosol)
   Genes: 1419324_._3_._peg_._377

24. uracil hydro-lyase (adding D-ribose 5-phosphate;pseudouridine-5'-phosphate-forming), EC 3.2.-.-, 4.2.1.70
   Uracil + ribose-5-phosphate -> H2O + Pseudouridine 5'-phosphate  (cytosol)
   Genes: (1419324_._3_._peg_._391 or 1419324_._3_._peg_._68) and 1419324_._3_._peg_._271

25. UMP:diphosphate phospho-alpha-D-ribosyltransferase, EC 2.4.2.9
   Uracil + PRPP -> PPi + H+ + UMP  (cytosol)
   Genes: (1419324_._3_._peg_._1101 or 1419324_._3_._peg_._935) and 1419324_._3_._peg_._69

26. UTP:L-glutamine amido-ligase (ADP-forming), EC 6.3.4.2
   H2O + ATP + L-Glutamine + UTP -> ADP + Phosphate + L-Glutamate + CTP + 2 H+  (cytosol)
   Genes: 1419324_._3_._peg_._602 or 1419324_._3_._peg_._161

27. UTP:ammonia ligase(ADP-forming), EC 6.3.4.2
   ATP + NH3 + UTP <-> ADP + Phosphate + CTP + 2 H+  (cytosol)
   Genes: 1419324_._3_._peg_._602 or 1419324_._3_._peg_._161

28. hydrogen-carbonate:L-glutamine amido-ligase (ADP-forming, carbamate-phosphorylating), EC 6.3.5.5
   H2O + 2 ATP + L-Glutamine + H2CO3 -> 2 ADP + Phosphate + L-Glutamate + 2 H+ + Carbamoylphosphate  (cytosol)
   Genes: (1419324_._3_._peg_._355 or 1419324_._3_._peg_._71) and (1419324_._3_._peg_._356 or 1419324_._3_._peg_._70)

29. Carbamoyl-phosphate:L-aspartate carbamoyltransferase, EC 2.1.3.2
   L-Aspartate + Carbamoylphosphate -> Phosphate + H+ + N-Carbamoyl-L-aspartate  (cytosol)
   Genes: 1419324_._3_._peg_._358

30. ATP:cytidine 5'-phosphotransferase, EC 2.7.1.-, 2.7.1.213, 2.7.1.48
   ATP + Cytidine <-> ADP + CMP + H+  (cytosol)
   Genes: 1419324_._3_._peg_._1351

31. UTP:cytidine 5'-phosphotransferase, EC 2.7.1.48
   UTP + Cytidine <-> UDP + CMP + H+  (cytosol)
   Genes: 1419324_._3_._peg_._1351

32. Deoxycytidine aminohydrolase, EC 3.5.4.14, 3.5.4.5
   H2O + H+ + Deoxycytidine -> NH3 + Deoxyuridine  (cytosol)
   Genes: 1419324_._3_._peg_._8

33. (S)-dihydroorotate:fumarate oxidoreductase, EC 1.3.3.1, 1.3.98.1
   O2 + S-Dihydroorotate -> H2O2 + Orotate  (cytosol)
   Genes: 1419324_._3_._peg_._354

34. Orotidine-5'-phosphate:diphosphate phospho-alpha-D-ribosyl-transferase, EC 2.4.2.10
   PRPP + Orotate -> PPi + H+ + Orotidylic acid  (cytosol)
   Genes: 1419324_._3_._peg_._1372 or 1419324_._3_._peg_._965

35. orotidine-5'-phosphate carboxy-lyase (UMP-forming), EC 4.1.1.23
   H+ + Orotidylic acid -> CO2 + UMP  (cytosol)
   Genes: 1419324_._3_._peg_._1371

36. Cytidine aminohydrolase, EC 3.5.4.5
   H2O + H+ + Cytidine -> NH3 + Uridine  (cytosol)
   Genes: 1419324_._3_._peg_._8

Genes: 1419324_._3_._peg_._266, 1419324_._3_._peg_._204, 1419324_._3_._peg_._1371, 1419324_._3_._peg_._850, 1419324_._3_._peg_._1372, 1419324_._3_._peg_._965, 1419324_._3_._peg_._357, 1419324_._3_._peg_._1351, 1419324_._3_._peg_._377, 1419324_._3_._peg_._1106, 1419324_._3_._peg_._940, 1419324_._3_._peg_._391, 1419324_._3_._peg_._68, 1419324_._3_._peg_._271, 1419324_._3_._peg_._1101, 1419324_._3_._peg_._935, 1419324_._3_._peg_._69, 1419324_._3_._peg_._602, 1419324_._3_._peg_._161, 1419324_._3_._peg_._358, 1419324_._3_._peg_._355, 1419324_._3_._peg_._71, 1419324_._3_._peg_._356, 1419324_._3_._peg_._70, 1419324_._3_._peg_._14, 1419324_._3_._peg_._8, 1419324_._3_._peg_._354, 1419324_._3_._peg_._771, 1419324_._3_._peg_._894, 1419324_._3_._peg_._895, 1419324_._3_._peg_._656, 1419324_._3_._peg_._911, 1419324_._3_._peg_._886, 1419324_._3_._peg_._372, 1419324_._3_._peg_._821, 1419324_._3_._peg_._258